Methane metabolism in Haemophilus haemolyticus M21639
Subsystem of AGORA2 Haemophilus haemolyticus M21639, a genome-scale metabolic model of Haemophilus haemolyticus M21639, version 2.01. It holds 3 reactions and 3 genes.
Reactions are grouped by the subsystem they have in other AGORA2 strains.

- D-arabino-6-Phospho-hex-3-ulose ⇌ D-Fructose 6-phosphate in the cytoplasm. 6-phospho-3-hexuloisomerase (EC 5.3.1.27), encoded by WP_005643152.1 or GGE_RS10360. MetaNetX MNXR85335.
- alpha,beta-Dihydroxyethyl-ThDP + formaldehyde ⇌ glycerone + proton + Thiamine diphosphate in the cytoplasm. alpha,beta-Dihydroxyethyl-TPP:formaldehyde glycolaldehydetransferase, encoded by WP_044233014.1.
- formaldehyde + D-xylulose 5-phosphate(2-) ⇌ glycerone + Glyceraldehyde 3-phosphate in the cytoplasm. D-Xylulose-5-phosphate:formaldehyde glycolaldehydetransferase, encoded by WP_044233014.1.